Fatty acid metabolism - Brucella sp. 2002734562
KEGG pathway bru01212
Organism: Brucella sp. 2002734562 (Prokaryotes > Bacteria > Alphaproteobacteria > Brucella)
Derived from the reference map by orthology, which does not show that the pathway is active here.
Class: Pathway map

Fatty acid biosynthesis, elongation (module M00083, complete in this genome)
1) Acetyl-[acyl-carrier protein] + Malonyl-[acyl-carrier protein] => Acetoacetyl-[acp]. Acetyl-[acyl-carrier protein] + Malonyl-[acyl-carrier protein] <=> Acetoacetyl-[acp] + CO2 + Acyl-carrier protein (R04355, EC 2.3.1.179, 2.3.1.41). Catalysed by 3-oxoacyl-[acyl-carrier-protein] synthase I: BFS01_10350; 3-oxoacyl-[acyl-carrier-protein] synthase II: BFS01_02295, BFS01_04140, BFS01_04145.
2) Acetoacetyl-[acp] => (3R)-3-Hydroxybutanoyl-[acyl-carrier protein]. (3R)-3-Hydroxybutanoyl-[acyl-carrier protein] + NADP+ <=> Acetoacetyl-[acp] + NADPH + H+ (R04533, EC 1.1.1.100). Catalysed by 3-oxoacyl-[acyl-carrier protein] reductase: BFS01_02285, BFS01_10555, fabG (BFS01_12600), BFS01_14275, fabG (BFS01_14960).
3) (3R)-3-Hydroxybutanoyl-[acyl-carrier protein] => But-2-enoyl-[acyl-carrier protein]. (3R)-3-Hydroxybutanoyl-[acyl-carrier protein] <=> But-2-enoyl-[acyl-carrier protein] + H2O (R04428, EC 4.2.1.59). Catalysed by 3-hydroxyacyl-[acyl-carrier protein] dehydratase / trans-2-decenoyl-[acyl-carrier protein] isomerase: BFS01_10355; 3-hydroxyacyl-[acyl-carrier-protein] dehydratase: BFS01_05595.
4) But-2-enoyl-[acyl-carrier protein] => Butyryl-[acp]. Butyryl-[acp] + NAD+ <=> But-2-enoyl-[acyl-carrier protein] + NADH + H+ (R04429, EC 1.3.1.9). Catalysed by enoyl-[acyl-carrier protein] reductase I: BFS01_02110, BFS01_10345. Alternatively: Butyryl-[acp] + NADP+ <=> But-2-enoyl-[acyl-carrier protein] + NADPH + H+ (R04430, EC 1.3.1.10). Catalysed by enoyl-[acyl-carrier protein] reductase I: BFS01_02110, BFS01_10345.
5) Butyryl-[acp] + Malonyl-[acyl-carrier protein] => 3-Oxohexanoyl-[acp]. Butyryl-[acp] + Malonyl-[acyl-carrier protein] <=> 3-Oxohexanoyl-[acp] + CO2 + Acyl-carrier protein (R04952, EC 2.3.1.179, 2.3.1.41). Catalysed by 3-oxoacyl-[acyl-carrier-protein] synthase I: BFS01_10350; 3-oxoacyl-[acyl-carrier-protein] synthase II: BFS01_02295, BFS01_04140, BFS01_04145.
6) 3-Oxohexanoyl-[acp] => (3R)-3-Hydroxyhexanoyl-[acyl-carrier protein]. (3R)-3-Hydroxyhexanoyl-[acyl-carrier protein] + NADP+ <=> 3-Oxohexanoyl-[acp] + NADPH + H+ (R04953, EC 1.1.1.100). Catalysed by 3-oxoacyl-[acyl-carrier protein] reductase: BFS01_02285, BFS01_10555, fabG, BFS01_14275.
7) (3R)-3-Hydroxyhexanoyl-[acyl-carrier protein] => trans-Hex-2-enoyl-[acp]. (3R)-3-Hydroxyhexanoyl-[acyl-carrier protein] <=> trans-Hex-2-enoyl-[acp] + H2O (R04954, EC 4.2.1.59). Catalysed by 3-hydroxyacyl-[acyl-carrier protein] dehydratase / trans-2-decenoyl-[acyl-carrier protein] isomerase: BFS01_10355; 3-hydroxyacyl-[acyl-carrier-protein] dehydratase: BFS01_05595.
8) trans-Hex-2-enoyl-[acp] => Hexanoyl-[acp]. Hexanoyl-[acp] + NAD+ <=> trans-Hex-2-enoyl-[acp] + NADH + H+ (R04955, EC 1.3.1.9). Catalysed by enoyl-[acyl-carrier protein] reductase I: BFS01_02110, BFS01_10345. Alternatively: Hexanoyl-[acp] + NADP+ <=> trans-Hex-2-enoyl-[acp] + NADPH + H+ (R04956, EC 1.3.1.10). Catalysed by enoyl-[acyl-carrier protein] reductase I: BFS01_02110, BFS01_10345.
9) Hexanoyl-[acp] + Malonyl-[acyl-carrier protein] => 3-Oxooctanoyl-[acp]. Hexanoyl-[acp] + Malonyl-[acyl-carrier protein] <=> 3-Oxooctanoyl-[acp] + CO2 + Acyl-carrier protein (R04957, EC 2.3.1.179, 2.3.1.41). Catalysed by 3-oxoacyl-[acyl-carrier-protein] synthase I: BFS01_10350; 3-oxoacyl-[acyl-carrier-protein] synthase II: BFS01_02295, BFS01_04140, BFS01_04145.
10) 3-Oxooctanoyl-[acp] => (3R)-3-Hydroxyoctanoyl-[acyl-carrier protein]. (3R)-3-Hydroxyoctanoyl-[acyl-carrier protein] + NADP+ <=> 3-Oxooctanoyl-[acp] + NADPH + H+ (R04536, EC 1.1.1.100). Catalysed by 3-oxoacyl-[acyl-carrier protein] reductase: BFS01_02285, BFS01_10555, fabG, BFS01_14275.
11) (3R)-3-Hydroxyoctanoyl-[acyl-carrier protein] => trans-Oct-2-enoyl-[acp]. (3R)-3-Hydroxyoctanoyl-[acyl-carrier protein] <=> trans-Oct-2-enoyl-[acp] + H2O (R04537, EC 4.2.1.59). Catalysed by 3-hydroxyacyl-[acyl-carrier protein] dehydratase / trans-2-decenoyl-[acyl-carrier protein] isomerase: BFS01_10355; 3-hydroxyacyl-[acyl-carrier-protein] dehydratase: BFS01_05595.
12) trans-Oct-2-enoyl-[acp] => Octanoyl-[acp]. Octanoyl-[acp] + NAD+ <=> trans-Oct-2-enoyl-[acp] + NADH + H+ (R04958, EC 1.3.1.9). Catalysed by enoyl-[acyl-carrier protein] reductase I: BFS01_02110, BFS01_10345. Alternatively: Octanoyl-[acp] + NADP+ <=> trans-Oct-2-enoyl-[acp] + NADPH + H+ (R04959, EC 1.3.1.10). Catalysed by enoyl-[acyl-carrier protein] reductase I: BFS01_02110, BFS01_10345.
13) Octanoyl-[acp] + Malonyl-[acyl-carrier protein] => 3-Oxodecanoyl-[acp]. Octanoyl-[acp] + Malonyl-[acyl-carrier protein] <=> 3-Oxodecanoyl-[acp] + CO2 + Acyl-carrier protein (R04960, EC 2.3.1.179, 2.3.1.41). Catalysed by 3-oxoacyl-[acyl-carrier-protein] synthase I: BFS01_10350; 3-oxoacyl-[acyl-carrier-protein] synthase II: BFS01_02295, BFS01_04140, BFS01_04145.
14) 3-Oxodecanoyl-[acp] => (3R)-3-Hydroxydecanoyl-[acyl-carrier protein]. (3R)-3-Hydroxydecanoyl-[acyl-carrier protein] + NADP+ <=> 3-Oxodecanoyl-[acp] + NADPH (R04534, EC 1.1.1.100). Catalysed by 3-oxoacyl-[acyl-carrier protein] reductase: BFS01_02285, BFS01_10555, fabG, BFS01_14275.
15) (3R)-3-Hydroxydecanoyl-[acyl-carrier protein] => trans-Dec-2-enoyl-[acp]. (3R)-3-Hydroxydecanoyl-[acyl-carrier protein] <=> trans-Dec-2-enoyl-[acp] + H2O (R04535, EC 4.2.1.59). Catalysed by 3-hydroxyacyl-[acyl-carrier protein] dehydratase / trans-2-decenoyl-[acyl-carrier protein] isomerase: BFS01_10355; 3-hydroxyacyl-[acyl-carrier-protein] dehydratase: BFS01_05595.
16) trans-Dec-2-enoyl-[acp] => Decanoyl-[acp]. Decanoyl-[acp] + NAD+ <=> trans-Dec-2-enoyl-[acp] + NADH + H+ (R04961, EC 1.3.1.9). Catalysed by enoyl-[acyl-carrier protein] reductase I: BFS01_02110, BFS01_10345. Alternatively: Decanoyl-[acp] + NADP+ <=> trans-Dec-2-enoyl-[acp] + NADPH + H+ (R04962, EC 1.3.1.10). Catalysed by enoyl-[acyl-carrier protein] reductase I: BFS01_02110, BFS01_10345.
17) Decanoyl-[acp] + Malonyl-[acyl-carrier protein] => 3-Oxododecanoyl-[acp]. Decanoyl-[acp] + Malonyl-[acyl-carrier protein] <=> 3-Oxododecanoyl-[acp] + CO2 + Acyl-carrier protein (R04963, EC 2.3.1.179, 2.3.1.41). Catalysed by 3-oxoacyl-[acyl-carrier-protein] synthase I: BFS01_10350; 3-oxoacyl-[acyl-carrier-protein] synthase II: BFS01_02295, BFS01_04140, BFS01_04145.
18) 3-Oxododecanoyl-[acp] => (3R)-3-Hydroxydodecanoyl-[acyl-carrier protein]. (3R)-3-Hydroxydodecanoyl-[acyl-carrier protein] + NADP+ <=> 3-Oxododecanoyl-[acp] + NADPH + H+ (R04964, EC 1.1.1.100). Catalysed by 3-oxoacyl-[acyl-carrier protein] reductase: BFS01_02285, BFS01_10555, fabG, BFS01_14275.
19) (3R)-3-Hydroxydodecanoyl-[acyl-carrier protein] => trans-Dodec-2-enoyl-[acp]. (3R)-3-Hydroxydodecanoyl-[acyl-carrier protein] <=> trans-Dodec-2-enoyl-[acp] + H2O (R04965, EC 4.2.1.59). Catalysed by 3-hydroxyacyl-[acyl-carrier protein] dehydratase / trans-2-decenoyl-[acyl-carrier protein] isomerase: BFS01_10355; 3-hydroxyacyl-[acyl-carrier-protein] dehydratase: BFS01_05595.
20) trans-Dodec-2-enoyl-[acp] => Dodecanoyl-[acyl-carrier protein]. Dodecanoyl-[acyl-carrier protein] + NAD+ <=> trans-Dodec-2-enoyl-[acp] + NADH + H+ (R04724, EC 1.3.1.9). Catalysed by enoyl-[acyl-carrier protein] reductase I: BFS01_02110, BFS01_10345. Alternatively: Dodecanoyl-[acyl-carrier protein] + NADP+ <=> trans-Dodec-2-enoyl-[acp] + NADPH + H+ (R04725, EC 1.3.1.10). Catalysed by enoyl-[acyl-carrier protein] reductase I: BFS01_02110, BFS01_10345.
21) Dodecanoyl-[acyl-carrier protein] + Malonyl-[acyl-carrier protein] => 3-Oxotetradecanoyl-[acp]. Dodecanoyl-[acyl-carrier protein] + Malonyl-[acyl-carrier protein] <=> 3-Oxotetradecanoyl-[acp] + CO2 + Acyl-carrier protein (R04726, EC 2.3.1.179, 2.3.1.41). Catalysed by 3-oxoacyl-[acyl-carrier-protein] synthase I: BFS01_10350; 3-oxoacyl-[acyl-carrier-protein] synthase II: BFS01_02295, BFS01_04140, BFS01_04145.
22) 3-Oxotetradecanoyl-[acp] => (3R)-3-Hydroxytetradecanoyl-[acyl-carrier protein]. (3R)-3-Hydroxytetradecanoyl-[acyl-carrier protein] + NADP+ <=> 3-Oxotetradecanoyl-[acp] + NADPH + H+ (R04566, EC 1.1.1.100). Catalysed by 3-oxoacyl-[acyl-carrier protein] reductase: BFS01_02285, BFS01_10555, fabG, BFS01_14275.
23) (3R)-3-Hydroxytetradecanoyl-[acyl-carrier protein] => trans-Tetradec-2-enoyl-[acp]. (3R)-3-Hydroxytetradecanoyl-[acyl-carrier protein] <=> trans-Tetradec-2-enoyl-[acp] + H2O (R04568, EC 4.2.1.59). Catalysed by 3-hydroxyacyl-[acyl-carrier protein] dehydratase / trans-2-decenoyl-[acyl-carrier protein] isomerase: BFS01_10355; 3-hydroxyacyl-[acyl-carrier-protein] dehydratase: BFS01_05595.
24) trans-Tetradec-2-enoyl-[acp] => Tetradecanoyl-[acp]. Tetradecanoyl-[acp] + NAD+ <=> trans-Tetradec-2-enoyl-[acp] + NADH + H+ (R04966, EC 1.3.1.9). Catalysed by enoyl-[acyl-carrier protein] reductase I: BFS01_02110, BFS01_10345. Alternatively: Tetradecanoyl-[acp] + NADP+ <=> trans-Tetradec-2-enoyl-[acp] + NADPH + H+ (R04967, EC 1.3.1.10). Catalysed by enoyl-[acyl-carrier protein] reductase I: BFS01_02110, BFS01_10345.
25) Tetradecanoyl-[acp] + Malonyl-[acyl-carrier protein] => 3-Oxohexadecanoyl-[acp]. Tetradecanoyl-[acp] + Malonyl-[acyl-carrier protein] <=> 3-Oxohexadecanoyl-[acp] + CO2 + Acyl-carrier protein (R04968, EC 2.3.1.179, 2.3.1.41). Catalysed by 3-oxoacyl-[acyl-carrier-protein] synthase I: BFS01_10350; 3-oxoacyl-[acyl-carrier-protein] synthase II: BFS01_02295, BFS01_04140, BFS01_04145.
26) 3-Oxohexadecanoyl-[acp] => (3R)-3-Hydroxypalmitoyl-[acyl-carrier protein]. (3R)-3-Hydroxypalmitoyl-[acyl-carrier protein] + NADP+ <=> 3-Oxohexadecanoyl-[acp] + NADPH + H+ (R04543, EC 1.1.1.100). Catalysed by 3-oxoacyl-[acyl-carrier protein] reductase: BFS01_02285, BFS01_10555, fabG, BFS01_14275.
27) (3R)-3-Hydroxypalmitoyl-[acyl-carrier protein] => trans-Hexadec-2-enoyl-[acp]. (3R)-3-Hydroxypalmitoyl-[acyl-carrier protein] <=> trans-Hexadec-2-enoyl-[acp] + H2O (R04544, EC 4.2.1.59). Catalysed by 3-hydroxyacyl-[acyl-carrier protein] dehydratase / trans-2-decenoyl-[acyl-carrier protein] isomerase: BFS01_10355; 3-hydroxyacyl-[acyl-carrier-protein] dehydratase: BFS01_05595.
28) trans-Hexadec-2-enoyl-[acp] => Hexadecanoyl-[acp]. Hexadecanoyl-[acp] + NAD+ <=> trans-Hexadec-2-enoyl-[acp] + NADH + H+ (R04969, EC 1.3.1.9). Catalysed by enoyl-[acyl-carrier protein] reductase I: BFS01_02110, BFS01_10345. Alternatively: Hexadecanoyl-[acp] + NADP+ <=> trans-Hexadec-2-enoyl-[acp] + NADPH + H+ (R04970, EC 1.3.1.10). Catalysed by enoyl-[acyl-carrier protein] reductase I: BFS01_02110, BFS01_10345.

Fatty acid biosynthesis, initiation (module M00082, complete in this genome)
1) Acetyl-CoA => Malonyl-CoA. ATP + Acetyl-CoA + HCO3- <=> ADP + Orthophosphate + Malonyl-CoA (R00742, EC 6.4.1.2). Catalysed by acetyl-CoA carboxylase, biotin carboxylase subunit: BFS01_04400; acetyl-CoA carboxylase carboxyl transferase subunit alpha: BFS01_09670; acetyl-CoA carboxylase carboxyl transferase subunit beta: BFS01_10030; acetyl-CoA carboxylase biotin carboxyl carrier protein: BFS01_04405.
2) Malonyl-CoA => Malonyl-[acyl-carrier protein]. Malonyl-CoA + Acyl-carrier protein <=> CoA + Malonyl-[acyl-carrier protein] (R01626, EC 2.3.1.39). Catalysed by [acyl-carrier-protein] S-malonyltransferase: BFS01_02280.
3) From the substrate of step 1: Acetyl-CoA => Acetyl-[acyl-carrier protein]. Reaction R01624. No gene is listed for this step.
4) Acetyl-[acyl-carrier protein] + Malonyl-[acyl-carrier protein] => Acetoacetyl-[acp]. Reaction R04355 (BFS01_10350, BFS01_02295, BFS01_04140, BFS01_04145), as in step 1 of module M00083.
Alternative to steps 3-4: Acetyl-CoA + Malonyl-[acyl-carrier protein] => Acetoacetyl-[acp]. Acetyl-CoA + Malonyl-[acyl-carrier protein] <=> Acetoacetyl-[acp] + CoA + CO2 (R10707, EC 2.3.1.180). Catalysed by 3-oxoacyl-[acyl-carrier-protein] synthase III: BFS01_03780, BFS01_13925.

beta-Oxidation (module M00087, partly present)
1) Palmitoyl-CoA => trans-Hexadec-2-enoyl-CoA. Palmitoyl-CoA + FAD <=> trans-Hexadec-2-enoyl-CoA + FADH2 (R01279, EC 1.3.8.7). Catalysed by acyl-CoA dehydrogenase: BFS01_12485.
2) trans-Hexadec-2-enoyl-CoA <=> (S)-3-Hydroxyhexadecanoyl-CoA. (S)-3-Hydroxyhexadecanoyl-CoA <=> trans-Hexadec-2-enoyl-CoA + H2O (R04738, EC 4.2.1.17). Catalysed by enoyl-CoA hydratase: BFS01_10410, BFS01_15305; 3-hydroxyacyl-CoA dehydrogenase / enoyl-CoA hydratase / 3-hydroxybutyryl-CoA epimerase: BFS01_12515.
3) (S)-3-Hydroxyhexadecanoyl-CoA <=> 3-Oxopalmitoyl-CoA. (S)-3-Hydroxyhexadecanoyl-CoA + NAD+ <=> 3-Oxopalmitoyl-CoA + NADH + H+ (R04737, EC 1.1.1.35). Catalysed by 3-hydroxyacyl-CoA dehydrogenase / enoyl-CoA hydratase / 3-hydroxybutyryl-CoA epimerase: BFS01_12515.
4) 3-Oxopalmitoyl-CoA <=> Tetradecanoyl-CoA + Acetyl-CoA. Reaction R03991. No gene is listed for this step.
5) Tetradecanoyl-CoA => trans-Tetradec-2-enoyl-CoA. Tetradecanoyl-CoA + FAD <=> trans-Tetradec-2-enoyl-CoA + FADH2 (R03990, EC 1.3.8.7). Catalysed by acyl-CoA dehydrogenase: BFS01_12485.
6) trans-Tetradec-2-enoyl-CoA <=> (S)-3-Hydroxytetradecanoyl-CoA. (S)-3-Hydroxytetradecanoyl-CoA <=> trans-Tetradec-2-enoyl-CoA + H2O (R04740, EC 4.2.1.17). Catalysed by enoyl-CoA hydratase: BFS01_10410, BFS01_15305; 3-hydroxyacyl-CoA dehydrogenase / enoyl-CoA hydratase / 3-hydroxybutyryl-CoA epimerase: BFS01_12515.
7) (S)-3-Hydroxytetradecanoyl-CoA <=> 3-Oxotetradecanoyl-CoA. (S)-3-Hydroxytetradecanoyl-CoA + NAD+ <=> 3-Oxotetradecanoyl-CoA + NADH (R04739, EC 1.1.1.35). Catalysed by 3-hydroxyacyl-CoA dehydrogenase / enoyl-CoA hydratase / 3-hydroxybutyryl-CoA epimerase: BFS01_12515.
8) 3-Oxotetradecanoyl-CoA <=> Lauroyl-CoA + Acetyl-CoA. Reaction R03858. No gene is listed for this step.
9) Lauroyl-CoA => 2-trans-Dodecenoyl-CoA. Lauroyl-CoA + FAD <=> 2-trans-Dodecenoyl-CoA + FADH2 (R03857, EC 1.3.8.7). Catalysed by acyl-CoA dehydrogenase: BFS01_12485.
10) 2-trans-Dodecenoyl-CoA <=> (S)-3-Hydroxydodecanoyl-CoA. (S)-3-Hydroxydodecanoyl-CoA <=> 2-trans-Dodecenoyl-CoA + H2O (R04170, EC 4.2.1.17). Catalysed by enoyl-CoA hydratase: BFS01_10410, BFS01_15305; 3-hydroxyacyl-CoA dehydrogenase / enoyl-CoA hydratase / 3-hydroxybutyryl-CoA epimerase: BFS01_12515.
11) (S)-3-Hydroxydodecanoyl-CoA <=> 3-Oxododecanoyl-CoA. (S)-3-Hydroxydodecanoyl-CoA + NAD+ <=> 3-Oxododecanoyl-CoA + NADH + H+ (R04741, EC 1.1.1.35). Catalysed by 3-hydroxyacyl-CoA dehydrogenase / enoyl-CoA hydratase / 3-hydroxybutyryl-CoA epimerase: BFS01_12515.
12) 3-Oxododecanoyl-CoA <=> Decanoyl-CoA + Acetyl-CoA. Reaction R04742. No gene is listed for this step.
13) Decanoyl-CoA => trans-Dec-2-enoyl-CoA. Decanoyl-CoA + FAD <=> trans-Dec-2-enoyl-CoA + FADH2 (R04754, EC 1.3.8.7). Catalysed by acyl-CoA dehydrogenase: BFS01_12485.
14) trans-Dec-2-enoyl-CoA <=> (S)-Hydroxydecanoyl-CoA. (S)-Hydroxydecanoyl-CoA <=> trans-Dec-2-enoyl-CoA + H2O (R04744, EC 4.2.1.17). Catalysed by enoyl-CoA hydratase: BFS01_10410, BFS01_15305; 3-hydroxyacyl-CoA dehydrogenase / enoyl-CoA hydratase / 3-hydroxybutyryl-CoA epimerase: BFS01_12515.
15) (S)-Hydroxydecanoyl-CoA <=> 3-Oxodecanoyl-CoA. Reaction R04743. No gene is listed for this step.
16) 3-Oxodecanoyl-CoA <=> Octanoyl-CoA + Acetyl-CoA. Reaction R03778. No gene is listed for this step.
17) Octanoyl-CoA => trans-Oct-2-enoyl-CoA. Octanoyl-CoA + FAD <=> trans-Oct-2-enoyl-CoA + FADH2 (R03777, EC 1.3.8.7). Catalysed by acyl-CoA dehydrogenase: BFS01_12485.
18) trans-Oct-2-enoyl-CoA <=> (S)-3-Hydroxyoctanoyl-CoA. (S)-3-Hydroxyoctanoyl-CoA <=> trans-Oct-2-enoyl-CoA + H2O (R04746, EC 4.2.1.17). Catalysed by enoyl-CoA hydratase: BFS01_10410, BFS01_15305; 3-hydroxyacyl-CoA dehydrogenase / enoyl-CoA hydratase / 3-hydroxybutyryl-CoA epimerase: BFS01_12515.
19) (S)-3-Hydroxyoctanoyl-CoA <=> 3-Oxooctanoyl-CoA. (S)-3-Hydroxyoctanoyl-CoA + NAD+ <=> 3-Oxooctanoyl-CoA + NADH + H+ (R04745, EC 1.1.1.35). Catalysed by 3-hydroxyacyl-CoA dehydrogenase / enoyl-CoA hydratase / 3-hydroxybutyryl-CoA epimerase: BFS01_12515.
20) 3-Oxooctanoyl-CoA <=> Hexanoyl-CoA + Acetyl-CoA. Reaction R04747. No gene is listed for this step.
21) Hexanoyl-CoA => trans-Hex-2-enoyl-CoA. Hexanoyl-CoA + FAD <=> trans-Hex-2-enoyl-CoA + FADH2 (R04751, EC 1.3.8.1, 1.3.8.7). Catalysed by butyryl-CoA dehydrogenase: BFS01_14125; acyl-CoA dehydrogenase: BFS01_12485.
22) trans-Hex-2-enoyl-CoA <=> (S)-Hydroxyhexanoyl-CoA. (S)-Hydroxyhexanoyl-CoA <=> trans-Hex-2-enoyl-CoA + H2O (R04749, EC 4.2.1.17). Catalysed by enoyl-CoA hydratase: BFS01_10410, BFS01_15305; 3-hydroxyacyl-CoA dehydrogenase / enoyl-CoA hydratase / 3-hydroxybutyryl-CoA epimerase: BFS01_12515.
23) (S)-Hydroxyhexanoyl-CoA <=> 3-Oxohexanoyl-CoA. (S)-Hydroxyhexanoyl-CoA + NAD+ <=> 3-Oxohexanoyl-CoA + NADH + H+ (R04748, EC 1.1.1.35). Catalysed by 3-hydroxyacyl-CoA dehydrogenase / enoyl-CoA hydratase / 3-hydroxybutyryl-CoA epimerase: BFS01_12515.
24) 3-Oxohexanoyl-CoA <=> Butanoyl-CoA + Acetyl-CoA. Acetyl-CoA + Butanoyl-CoA <=> CoA + 3-Oxohexanoyl-CoA (R01177, EC 2.3.1.9). Catalysed by acetyl-CoA C-acetyltransferase: BFS01_08475, BFS01_12510, BFS01_14120.
25) Butanoyl-CoA <=> Crotonoyl-CoA. Butanoyl-CoA + FAD <=> FADH2 + Crotonoyl-CoA (R01175, EC 1.3.8.1, 1.3.8.7). Catalysed by butyryl-CoA dehydrogenase: BFS01_14125; acyl-CoA dehydrogenase: BFS01_12485.
26) Crotonoyl-CoA <=> (S)-3-Hydroxybutanoyl-CoA. (S)-3-Hydroxybutanoyl-CoA <=> Crotonoyl-CoA + H2O (R03026, EC 4.2.1.17). Catalysed by enoyl-CoA hydratase: BFS01_10410, BFS01_15305; 3-hydroxyacyl-CoA dehydrogenase / enoyl-CoA hydratase / 3-hydroxybutyryl-CoA epimerase: BFS01_12515.
27) (S)-3-Hydroxybutanoyl-CoA <=> Acetoacetyl-CoA. (S)-3-Hydroxybutanoyl-CoA + NAD+ <=> Acetoacetyl-CoA + NADH + H+ (R01975, EC 1.1.1.35). Catalysed by 3-hydroxyacyl-CoA dehydrogenase / enoyl-CoA hydratase / 3-hydroxybutyryl-CoA epimerase: BFS01_12515.
28) Acetoacetyl-CoA <=> Acetyl-CoA. 2 Acetyl-CoA <=> CoA + Acetoacetyl-CoA (R00238, EC 2.3.1.9). Catalysed by acetyl-CoA C-acetyltransferase: BFS01_08475, BFS01_12510, BFS01_14120.

Further reactions
Hexadecanoic acid => Palmitoyl-CoA. ATP + Hexadecanoic acid + CoA <=> AMP + Palmitoyl-CoA + Diphosphate (R01280, EC 6.2.1.3). Catalysed by long-chain-fatty-acid---CoA ligase: BFS01_01530.
Hexadecanoyl-[acp] => 3-Oxostearoyl-[acp]. Hexadecanoyl-[acp] + Malonyl-[acyl-carrier protein] <=> 3-Oxostearoyl-[acp] + Acyl-carrier protein + CO2 (R07762, EC 2.3.1.179, 2.3.1.41). Catalysed by 3-oxoacyl-[acyl-carrier-protein] synthase I: BFS01_10350; 3-oxoacyl-[acyl-carrier-protein] synthase II: BFS01_02295, BFS01_04140, BFS01_04145.
3-Oxostearoyl-[acp] => (3R)-3-Hydroxyoctadecanoyl-[acyl-carrier protein]. 3-Oxostearoyl-[acp] + NADPH + H+ <=> (3R)-3-Hydroxyoctadecanoyl-[acyl-carrier protein] + NADP+ (R07763, EC 1.1.1.100). Catalysed by 3-oxoacyl-[acyl-carrier protein] reductase: BFS01_02285, BFS01_10555, fabG, BFS01_14275.
(3R)-3-Hydroxyoctadecanoyl-[acyl-carrier protein] => (2E)-Octadecenoyl-[acp]. (3R)-3-Hydroxyoctadecanoyl-[acyl-carrier protein] <=> (2E)-Octadecenoyl-[acp] + H2O (R07764, EC 2.3.1.-, 4.2.1.-). Catalysed by 3-hydroxyacyl-[acyl-carrier-protein] dehydratase: BFS01_05595.
(2E)-Octadecenoyl-[acp] => Octadecanoyl-[acyl-carrier protein]. (2E)-Octadecenoyl-[acp] + NADH + H+ <=> Octadecanoyl-[acyl-carrier protein] + NAD+ (R07765, EC 1.3.1.9). Catalysed by enoyl-[acyl-carrier protein] reductase I: BFS01_02110, BFS01_10345.

Modules complete in this genome
beta-Oxidation, acyl-CoA synthesis (M00086)
Fatty acid biosynthesis, initiation (M00082)
Fatty acid biosynthesis, elongation (M00083)
